Cysteine Metabolism in Saccharomyces cerevisiae S288C
Subsystem of Results_151012_glucose_0.25_iMM904_NADcorrected_1127_FTHFLm (tlawrence3/Tasmanian-Devil), a genome-scale metabolic model of Saccharomyces cerevisiae S288C. It holds 6 reactions and 9 genes.
The model file names no subsystems; reactions are grouped by the subsystem or pathway that their identifiers have in BiGG, VMH, KEGG or MetaCyc, so a group may be only a fragment of its pathway.

- O Acetyl L serine + Hydrogen_sulfide -> Acetate + L_Cysteine + H in the cytosol. Cysteine synthase (EC 2.5.1.47, 2.5.1.65), encoded by MCY1 [YGR012W].
- ADP + H + Sulfate <-> Adenosine 5 phosphosulfate + Phosphate in the cytosol. Sulfate adenylyltransferase  ADP (EC 2.7.7.5), encoded by APA1 [YCL050C].
- Adenosine 5 phosphosulfate + ATP -> ADP + H + 3 Phosphoadenylyl sulfate in the cytosol. Adenylyl-sulfate kinase (EC 2.7.1.25), encoded by MET14 [YKL001C].
- 3 Phosphoadenylyl sulfate + Reduced_thioredoxin -> 2 H + Adenosine 3 5 bisphosphate + Sulfite + Oxidized_thioredoxin in the cytosol. Phosphoadenylyl-sulfate reductase (thioredoxin) (EC 1.8.4.8), encoded by (MET16 [YPR167C] and TRX1 [YLR043C]) or (MET16 [YPR167C] and TRX2 [YGR209C]).
- H2O + Adenosine 3 5 bisphosphate -> AMP + Phosphate in the cytosol. 3',5'-bisphosphate nucleotidase (EC 3.1.3.7, 3.1.3.97), encoded by MET22 [YOL064C].
- 3 H2O + Hydrogen_sulfide + 3 NADP+ <-> 5 H + 3 Nicotinamide adenine dinucleotide phosphate reduced + Sulfite in the cytosol. Sulfite reductase (NADPH2) (EC 1.8.1.2), encoded by MET10 [YFR030W] or MET5 [YJR137C].